A KEGG organism pathway
Organism: Metallosphaera sedula Ron 12/II (Prokaryotes > Archaea > Thermoproteota > Metallosphaera)
Genes are placed on KEGG's reference pathway by orthology. The organism may not use every step.

## Reactions
(2E)-5-Methylhexa-2,4-dienoyl-CoA => 3-Hydroxy-5-methylhex-4-enoyl-CoA. (2E)-5-Methylhexa-2,4-dienoyl-CoA + H2O <=> 3-Hydroxy-5-methylhex-4-enoyl-CoA (R08093, EC 4.2.1.17). Catalysed by enoyl-CoA hydratase: DFR88_04685.
cis-2-Methyl-5-isopropylhexa-2,5-dienoyl-CoA => 3-Hydroxy-2,6-dimethyl-5-methylene-heptanoyl-CoA. cis-2-Methyl-5-isopropylhexa-2,5-dienoyl-CoA + H2O <=> 3-Hydroxy-2,6-dimethyl-5-methylene-heptanoyl-CoA (R06411, EC 4.2.1.17). Catalysed by enoyl-CoA hydratase: DFR88_04685.
trans-2-Methyl-5-isopropylhexa-2,5-dienoyl-CoA => 3-Hydroxy-2,6-dimethyl-5-methylene-heptanoyl-CoA. trans-2-Methyl-5-isopropylhexa-2,5-dienoyl-CoA + H2O <=> 3-Hydroxy-2,6-dimethyl-5-methylene-heptanoyl-CoA (R06412, EC 4.2.1.17). Catalysed by enoyl-CoA hydratase: DFR88_04685.

This pathway is Pinene, camphor and geraniol degradation - Metallosphaera sedula Ron 12/II.
KEGG pathway mpru00907
Class: Metabolism > Metabolism of terpenoids and polyketides
